Fructose and mannose metabolism in Turicibacter sanguinis
Subsystem of 154288.0 (lanl/friendlyNets), a genome-scale metabolic model of Turicibacter sanguinis. It holds 5 reactions and 3 genes.
The model file names no subsystems; reactions are grouped by the subsystem or pathway that their identifiers have in BiGG, VMH, KEGG or MetaCyc, so a group may be only a fragment of its pathway.

1. Protein-N(pai)-phosphohistidine:sugar N(pai)-phosphotransferase (rxn06578_c0), EC 2.7.1.69
   L-Sorbose + Protein N-pros-phosphohistidine <-> L-Sorbose 1P + Protein histidine  (cytosol)
   Genes: QJS19992.1

2. ATP:D-fructose-1-phosphate 6-phosphotransferase (rxn01492_c0), EC 2.7.1.56
   ATP + D-fructose-1-phosphate -> ADP + H+ + D-fructose-1,6-bisphosphate  (cytosol)
   Genes: QJS19833.1

3. D-Fructose 1-phosphate D-glyceraldehyde-3-phosphate-lyase (rxn01870_c0), EC 4.1.2.13
   D-fructose-1-phosphate <-> D-Glyceraldehyde + Glycerone-phosphate  (cytosol)
   Genes: QJS19045.1

4. D-mannose-6-phosphate aldose-ketose-isomerase (rxn15270_c0), EC 5.3.1.8
   D-mannose-6-phosphate -> 6-O-phosphonato-beta-D-fructofuranose  (cytosol)

5. D-Mannitol-1-phosphate:NAD+ 5-oxidoreductase (rxn15354_c0), EC 1.1.1.140
   NAD + D-mannitol-1-phosphate -> NADH + H+ + 6-O-phosphonato-beta-D-fructofuranose  (cytosol)